(5Z)-dodecenoate biosynthesis I in an organism or community that the file does not name
Subsystem of MGYG000316505.gff (ParkinsonLab/ChickenGIT_modeling), a genome-scale metabolic model of an organism or community that the file does not name. It holds 45 reactions and 5 genes.

1. Dodecanoyl-[acyl-carrier protein]:malonyl-CoA C-acyltransferase(decarboxylating, oxoacyl- and enoyl-reducing), EC 2.3.1.85, 2.3.1.86
   H+ + NADH + (2E)-Dodecenoyl-[acp] → NAD + Dodecanoyl-ACP  (cytosol)
   Genes: MGYG000316505_1_54009_55640 or MGYG000316505_4_27081_27743 or MGYG000316505_4_33151_33915

2. dodecanoyl-[acyl-carrier-protein]:malonyl-[acyl-carrier-protein] C-acyltransferase (decarboxylating), EC 2.3.1.179, 2.3.1.41
   H+ + Dodecanoyl-ACP + Malonyl-acyl-carrierprotein- → CO2 + 3-oxotetradecanoyl-acp + ACP  (cytosol)
   Genes: MGYG000316505_1_54009_55640 or MGYG000316505_4_25116_25985 or MGYG000316505_4_27081_27743 or MGYG000316505_4_27783_29009

3. (3R)-3-Hydroxybutanoyl-[acyl-carrier-protein] hydro-lyase, EC 4.2.1.59, 4.2.1.58, 4.2.1.60, 4.2.1.61
   (R)-3-Hydroxybutanoyl-[acyl-carrier protein] → H2O + But-2-enoyl-[acyl-carrier protein]  (cytosol)

4. Butyryl-[acyl-carrier protein]:malonyl-CoA C-acyltransferase(decarboxylating, oxoacyl- and enoyl-reducing), EC 2.3.1.85, 2.3.1.86
   H+ + NADH + But-2-enoyl-[acyl-carrier protein] → NAD + Butyryl-ACP  (cytosol)
   Genes: MGYG000316505_1_54009_55640 or MGYG000316505_4_27081_27743 or MGYG000316505_4_33151_33915

5. butyryl-[acyl-carrier protein]:malonyl-[acyl-carrier-protein] C-acyltransferase (decarboxylating), EC 2.3.1.179, 2.3.1.41
   H+ + Butyryl-ACP + Malonyl-acyl-carrierprotein- → CO2 + 3-Oxohexanoyl-[acp] + ACP  (cytosol)
   Genes: MGYG000316505_1_54009_55640 or MGYG000316505_4_25116_25985 or MGYG000316505_4_27081_27743 or MGYG000316505_4_27783_29009

6. 3-hydroxyacyl-[acyl-carrier-protein] dehydratase (n-C4:0), EC 4.2.1.59, 4.2.1.58, 4.2.1.60, 4.2.1.61
   (R)-3-Hydroxyacyl-[acyl-carrier protein] ⇌ H2O + But-2-enoyl-[acyl-carrier protein]  (cytosol)

7. (3R)-3-Hydroxybutanoyl-[acyl-carrier-protein] hydro-lyase, EC 2.3.1.85, 2.3.1.86
   D-3-Hydroxyhexanoyl-[acp] ⇌ H2O + (2E)-Hexenoyl-[acp]  (cytosol)
   Genes: MGYG000316505_1_54009_55640 or MGYG000316505_4_27081_27743

8. Hexanoyl-[acyl-carrier protein]:malonyl-CoA C-acyltransferase(decarboxylating, oxoacyl- and enoyl-reducing), EC 2.3.1.85, 2.3.1.86
   H+ + NADH + (2E)-Hexenoyl-[acp] → NAD + Hexanoyl-ACP  (cytosol)
   Genes: MGYG000316505_1_54009_55640 or MGYG000316505_4_27081_27743 or MGYG000316505_4_33151_33915

9. hexanoyl-[acyl-carrier protein]:malonyl-[acyl-carrier-protein] C-acyltransferase (decarboxylating), EC 2.3.1.179, 2.3.1.41
   H+ + Hexanoyl-ACP + Malonyl-acyl-carrierprotein- → CO2 + 3-oxooctanoyl-acp + ACP  (cytosol)
   Genes: MGYG000316505_1_54009_55640 or MGYG000316505_4_25116_25985 or MGYG000316505_4_27081_27743 or MGYG000316505_4_27783_29009

10. (3R)-3-Hydroxypalmitoyl-[acyl-carrier-protein] hydro-lyase, EC 2.3.1.85, 2.3.1.86
   R-3-hydroxypalmitoyl-acyl-carrierprotein- ⇌ H2O + (2E)-Hexadecenoyl-[acp]  (cytosol)
   Genes: MGYG000316505_1_54009_55640 or MGYG000316505_4_27081_27743

11. Hexadecanoyl-[acyl-carrier protein]:malonyl-CoA C-acyltransferase(decarboxylating, oxoacyl- and enoyl-reducing), EC 2.3.1.85, 2.3.1.86
   H+ + NADH + (2E)-Hexadecenoyl-[acp] → NAD + hexadecanoyl-acp  (cytosol)
   Genes: MGYG000316505_1_54009_55640 or MGYG000316505_4_27081_27743 or MGYG000316505_4_33151_33915

12. trans hexadecenoyl-[acp] reductase, EC 1.3.1.9
   H+ + NADH + (2E)-Hexadecenoyl-[acp] → NAD + Palmitoyl-ACP  (cytosol)
   Genes: MGYG000316505_4_33151_33915

13. 3-oxoacyl-[acyl-carrier-protein] synthase (n-C18:0), EC 2.3.1.179, 2.3.1.41
   H+ + Malonyl-acyl-carrierprotein- + Palmitoyl-ACP → CO2 + ACP + 3-Oxooctadecanoyl-[acyl-carrier protein]  (cytosol)
   Genes: MGYG000316505_4_27783_29009

14. (3R)-3-Hydroxybutanoyl-[acyl-carrier-protein] hydro-lyase, EC 2.3.1.85, 2.3.1.86
   (R)-3-Hydroxydecanoyl-[acyl-carrier protein] ⇌ H2O + (2E)-Decenoyl-[acp]  (cytosol)
   Genes: MGYG000316505_1_54009_55640 or MGYG000316505_4_27081_27743

15. Decanoyl-[acyl-carrier protein]:malonyl-CoA C-acyltransferase(decarboxylating, oxoacyl- and enoyl-reducing), EC 2.3.1.85, 2.3.1.86
   H+ + NADH + (2E)-Decenoyl-[acp] → NAD + Decanoyl-ACP  (cytosol)
   Genes: MGYG000316505_1_54009_55640 or MGYG000316505_4_27081_27743 or MGYG000316505_4_33151_33915

16. Decanoyl-[acyl-carrier protein]:malonyl-[acyl-carrier-protein] C-acyltransferase (decarboxylating), EC 2.3.1.179, 2.3.1.41
   H+ + Decanoyl-ACP + Malonyl-acyl-carrierprotein- → CO2 + 3-oxododecanoyl-acp + ACP  (cytosol)
   Genes: MGYG000316505_1_54009_55640 or MGYG000316505_4_25116_25985 or MGYG000316505_4_27081_27743 or MGYG000316505_4_27783_29009

17. (3R)-3-Hydroxybutanoyl-[acyl-carrier-protein] hydro-lyase, EC 2.3.1.85, 2.3.1.86
   (R)-3-Hydroxyoctanoyl-[acyl-carrier protein] → H2O + (2E)-Octenoyl-[acp]  (cytosol)
   Genes: MGYG000316505_1_54009_55640 or MGYG000316505_4_27081_27743

18. Octanoyl-[acyl-carrier protein]:malonyl-CoA C-acyltransferase(decarboxylating, oxoacyl- and enoyl-reducing), EC 2.3.1.85, 2.3.1.86
   H+ + NADH + (2E)-Octenoyl-[acp] → NAD + Octanoyl-ACP  (cytosol)
   Genes: MGYG000316505_1_54009_55640 or MGYG000316505_4_27081_27743 or MGYG000316505_4_33151_33915

19. Octanoyl-[acyl-carrier protein]:malonyl-[acyl-carrier-protein] C-acyltransferase (decarboxylating), EC 2.3.1.179, 2.3.1.41
   H+ + Octanoyl-ACP + Malonyl-acyl-carrierprotein- → CO2 + 3-oxodecanoyl-acp + ACP  (cytosol)
   Genes: MGYG000316505_1_54009_55640 or MGYG000316505_4_25116_25985 or MGYG000316505_4_27081_27743 or MGYG000316505_4_27783_29009

20. (3R)-3-Hydroxypalmitoyl-[acyl-carrier-protein] hydro-lyase, EC 2.3.1.85, 2.3.1.86
   HMA ⇌ H2O + (2E)-Tetradecenoyl-[acp]  (cytosol)
   Genes: MGYG000316505_1_54009_55640 or MGYG000316505_4_27081_27743

21. Tetradecanoyl-[acyl-carrier protein]:malonyl-CoA C-acyltransferase(decarboxylating, oxoacyl- and enoyl-reducing), EC 2.3.1.85, 2.3.1.86
   H+ + NADH + (2E)-Tetradecenoyl-[acp] → NAD + Myristoyl-ACP  (cytosol)
   Genes: MGYG000316505_1_54009_55640 or MGYG000316505_4_27081_27743 or MGYG000316505_4_33151_33915

22. Tetradecanoyl-[acyl-carrier protein]:malonyl-[acyl-carrier-protein] C-acyltransferase (decarboxylating), EC 2.3.1.179, 2.3.1.41
   H+ + Myristoyl-ACP + Malonyl-acyl-carrierprotein- → CO2 + 3-oxohexadecanoyl-acp + ACP  (cytosol)
   Genes: MGYG000316505_1_54009_55640 or MGYG000316505_4_25116_25985 or MGYG000316505_4_27081_27743 or MGYG000316505_4_27783_29009

23. acyl-[acyl-carrier-protein]:NAD+ oxidoreductase, EC 1.3.1.9
   H+ + NADH + trans-2,3-Dehydroacyl-[acyl-carrier protein] → NAD + Acyl-[acyl-carrier protein]  (cytosol)
   Genes: MGYG000316505_4_33151_33915

24. (3R)-3-Hydroxypalmitoyl-[acyl-carrier protein] hydro-lyase, EC 4.2.1.59, 4.2.1.58, 4.2.1.60, 4.2.1.61
   R-3-hydroxypalmitoyl-acyl-carrierprotein- ⇌ H2O + 2-Hexadecenoyl-[acyl-carrier protein]  (cytosol)

25. rxn07579, EC 1.3.1.9
   H+ + NADH + (2E)-Octadecenoyl-[acp] → NAD + Stearoyl-[acyl-carrier protein]  (cytosol)
   Genes: MGYG000316505_4_33151_33915

26. 3-hydroxyacyl-[acyl-carrier-protein] dehydratase (n-C12:1), EC 4.2.1.59, 4.2.1.58, 4.2.1.60, 4.2.1.61
   (R)-3-hydroxy-cis-dodec-5-enoyl-[acyl-carrier protein] → H2O + trans-3-cis-5-dodecenoyl-[acyl-carrier protein]  (cytosol)

27. enoyl-[acyl-carrier-protein] reductase (NADH) (n-C12:1), EC 1.3.1.9
   H+ + NADH + trans-3-cis-5-dodecenoyl-[acyl-carrier protein] ⇌ NAD + cis-dodec-5-enoyl-[acyl-carrier protein]  (cytosol)
   Genes: MGYG000316505_4_33151_33915

28. 3-oxoacyl-[acyl-carrier-protein] synthase (n-C14:1), EC 2.3.1.179, 2.3.1.41
   H+ + Malonyl-acyl-carrierprotein- + cis-dodec-5-enoyl-[acyl-carrier protein] → CO2 + ACP + 3-oxo-cis-myristol-7-eoyl-[acyl-carrier protein]  (cytosol)
   Genes: MGYG000316505_4_27783_29009

29. 3-hydroxyacyl-[acyl-carrier-protein] dehydratase (n-C14:1), EC 4.2.1.59, 4.2.1.58, 4.2.1.60, 4.2.1.61
   (R)-3-hydroxy-cis-myristol-7-eoyl-[acyl-carrier protein] → H2O + trans-3-cis-7-myristoleoyl-[acyl-carrier protein]  (cytosol)

30. enoyl-[acyl-carrier-protein] reductase (NADH) (n-C14:1), EC 1.3.1.9
   H+ + NADH + trans-3-cis-7-myristoleoyl-[acyl-carrier protein] ⇌ NAD + Tetradecenoyl-ACP  (cytosol)
   Genes: MGYG000316505_4_33151_33915

31. 3-oxoacyl-[acyl-carrier-protein] synthase (n-C16:1), EC 2.3.1.179, 2.3.1.41
   H+ + Malonyl-acyl-carrierprotein- + Tetradecenoyl-ACP → CO2 + ACP + 3-oxo-cis-palm-9-eoyl-[acyl-carrier protein]  (cytosol)
   Genes: MGYG000316505_4_27783_29009

32. 3-hydroxyacyl-[acyl-carrier-protein] dehydratase (n-C16:1), EC 4.2.1.59, 4.2.1.58, 4.2.1.60, 4.2.1.61
   (R)-3-hydroxy-cis-palm-9-eoyl-[acyl-carrier protein] → H2O + trans-3-cis-9-palmitoleoyl-[acyl-carrier protein]  (cytosol)

33. enoyl-[acyl-carrier-protein] reductase (NADH) (n-C16:1), EC 1.3.1.9
   H+ + NADH + trans-3-cis-9-palmitoleoyl-[acyl-carrier protein] ⇌ NAD + Hexadecenoyl-ACP  (cytosol)
   Genes: MGYG000316505_4_33151_33915

34. 3-oxoacyl-[acyl-carrier-protein] synthase (n-C18:1), EC 2.3.1.179, 2.3.1.41
   H+ + Malonyl-acyl-carrierprotein- + Hexadecenoyl-ACP → CO2 + ACP + 3-oxo-cis-vacc-11-enoyl-[acyl-carrier protein]  (cytosol)
   Genes: MGYG000316505_4_27783_29009

35. 3-hydroxyacyl-[acyl-carrier-protein] dehydratase (n-C18:0), EC 4.2.1.59, 4.2.1.58, 4.2.1.60, 4.2.1.61
   R-3-Hydroxyoctadecanoyl-acyl-carrierprotein- → H2O + trans-octadec-2-enoyl-[acyl-carrier protein]  (cytosol)

36. 3-hydroxyacyl-[acyl-carrier-protein] dehydratase (n-C18:1), EC 4.2.1.59, 4.2.1.58, 4.2.1.60, 4.2.1.61
   (R)-3-hydroxy-cis-vacc-11-enoyl-[acyl-carrier protein] → H2O + trans-3-cis-11-vacceoyl-[acyl-carrier protein]  (cytosol)

37. enoyl-[acyl-carrier-protein] reductase (NADH) (n-C18:1), EC 1.3.1.9
   H+ + NADH + trans-3-cis-11-vacceoyl-[acyl-carrier protein] ⇌ NAD + Octadecenoyl-ACP  (cytosol)
   Genes: MGYG000316505_4_33151_33915

38. 3-oxoacyl-[acyl-carrier-protein] synthase (n-C12:1), EC 2.3.1.179, 2.3.1.41
   H+ + Malonyl-acyl-carrierprotein- + cis-dec-3-enoyl-[acyl-carrier protein] → CO2 + ACP + 3-oxo-cis-dodec-5-enoyl-[acyl-carrier protein]  (cytosol)
   Genes: MGYG000316505_4_27783_29009

39. b-ketoacyl synthetase (Iso-C14:0), EC 2.3.1.179, 2.3.1.41
   12 H+ + 8 NADPH + 4 Malonyl-acyl-carrierprotein- + Iso-C6:0 ACP → 4 H2O + 4 CO2 + 8 NADP + 4 ACP + Iso-C14:0 ACP  (cytosol)
   Genes: MGYG000316505_4_27783_29009

40. b-ketoacyl synthetase (Iso-C15:0), EC 2.3.1.179, 2.3.1.41
   12 H+ + 8 NADPH + 4 Malonyl-acyl-carrierprotein- + Iso-C7:0 ACP → 4 H2O + 4 CO2 + 8 NADP + 4 ACP + iso-C15:0 ACP  (cytosol)
   Genes: MGYG000316505_4_27783_29009

41. b-ketoacyl synthetase (C15:0), EC 2.3.1.179, 2.3.1.41
   15 H+ + 10 NADPH + 5 Malonyl-acyl-carrierprotein- + Fatty Acid (n-C5:0 ACP) → 5 H2O + 5 CO2 + 10 NADP + 5 ACP + pentadecanoyl-ACP (n-C15:0ACP)  (cytosol)
   Genes: MGYG000316505_4_27783_29009

42. b-ketoacyl synthetase (Iso-C16:0), EC 2.3.1.179, 2.3.1.41
   15 H+ + 10 NADPH + 5 Malonyl-acyl-carrierprotein- + Iso-C6:0 ACP → 5 H2O + 5 CO2 + 10 NADP + 5 ACP + Iso-C16:0 ACP  (cytosol)
   Genes: MGYG000316505_4_27783_29009

43. b-ketoacyl synthetase (C17:0), EC 2.3.1.179, 2.3.1.41
   18 H+ + 12 NADPH + 6 Malonyl-acyl-carrierprotein- + Fatty Acid (n-C5:0 ACP) → 6 H2O + 6 CO2 + 12 NADP + 6 ACP + heptadecanoyl-ACP (n-C17:0ACP)  (cytosol)
   Genes: MGYG000316505_4_27783_29009

44. MALONYL-ACPDECARBOX-RXN, EC 2.3.1.179, 2.3.1.41
   H+ + Malonyl-acyl-carrierprotein- → CO2 + Acetyl-ACP  (cytosol)
   Genes: MGYG000316505_4_27783_29009

45. Acyl-[acyl-carrier-protein]:malonyl-[acyl-carrier-protein] C-acyltransferase (decarboxylating), EC 2.3.1.179, 2.3.1.41
   H+ + Malonyl-acyl-carrierprotein- + Acetyl-ACP → CO2 + Acetoacetyl-ACP + ACP  (cytosol)
   Genes: MGYG000316505_1_54009_55640 or MGYG000316505_4_25116_25985 or MGYG000316505_4_27081_27743 or MGYG000316505_4_27783_29009